AOryzifermentans (Anna-cell/mimeco): UDP-N-acetyl-alpha-D-mannosaminouronate biosynthesis
Organism: an organism or community that the file does not name
3 reactions and 1 gene.

1. UDP-N-acetyl-D-glucosamine 2-epimerase (rxn00292_c0), EC 5.1.3.14
   H2O + UDP-N-acetylglucosamine -> UDP + N-Acetyl-D-mannosamine  (cytosol)
   Genes: WP_089179464.1

2. UDP-N-acetyl-D-glucosamine 2-epimerase (rxn00297_c0), EC 5.1.3.14
   UDP-N-acetylglucosamine <-> UDP-N-acetyl-D-mannosamine  (cytosol)
   Genes: WP_089179464.1

3. N-acetyl-D-mannosamine N-acetylmannosaminohydrolase (rxn01953_c0), EC 5.1.3.14
   H2O + UDP-N-acetyl-D-mannosamine -> UDP + N-Acetyl-D-mannosamine  (cytosol)
   Genes: WP_089179464.1